Pathway: Inositol phosphate metabolism - Pseudomonas putida DLL-E4
KEGG pathway ppud00562
Organism: Pseudomonas putida DLL-E4 (Prokaryotes > Bacteria > other Gammaproteobacteria > Pseudomonas)
Derived from the reference map by orthology, which does not show that the pathway is active here.
Class: Metabolism > Carbohydrate metabolism

[Reactions]
1D-myo-Inositol 3-phosphate => myo-Inositol. 1D-myo-Inositol 3-phosphate + H2O <=> myo-Inositol + Orthophosphate (R01187, EC 3.1.3.25). Catalysed by myo-inositol-1(or 4)-monophosphatase: DW66_0867.
Inositol 1-phosphate => myo-Inositol. Inositol 1-phosphate + H2O <=> myo-Inositol + Orthophosphate (R01185, EC 3.1.3.25). Catalysed by myo-inositol-1(or 4)-monophosphatase: DW66_0867.
3-Oxopropanoate => Acetyl-CoA. 3-Oxopropanoate + CoA + NAD+ <=> Acetyl-CoA + CO2 + NADH + H+ (R00705, EC 1.2.1.18, 1.2.1.27). Catalysed by malonate-semialdehyde dehydrogenase (acetylating) / methylmalonate-semialdehyde dehydrogenase: DW66_0614, DW66_2666, DW66_4900.
3-Oxopropanoate => Acetyl-CoA. 3-Oxopropanoate + CoA + NADP+ <=> Acetyl-CoA + CO2 + NADPH + H+ (R00706, EC 1.2.1.18). Catalysed by malonate-semialdehyde dehydrogenase (acetylating) / methylmalonate-semialdehyde dehydrogenase: DW66_0614, DW66_2666, DW66_4900.
Glycerone phosphate => D-Glyceraldehyde 3-phosphate. D-Glyceraldehyde 3-phosphate <=> Glycerone phosphate (R01015, EC 5.3.1.1). Catalysed by triosephosphate isomerase (TIM): DW66_4953.
myo-Inositol 4-phosphate => myo-Inositol. myo-Inositol 4-phosphate + H2O <=> myo-Inositol + Orthophosphate (R01186, EC 3.1.3.25). Catalysed by myo-inositol-1(or 4)-monophosphatase: DW66_0867.
